RNA polymerase - Rickettsia rickettsii Colombia
KEGG pathway rrc03020
Organism: Rickettsia rickettsii Colombia (Prokaryotes > Bacteria > Alphaproteobacteria > Rickettsia)
Genes are placed on KEGG's reference pathway by orthology. The organism may not use every step.
Class: Genetic Information Processing > Transcription

[Genes]
- rpoB (RPL_01020): DNA-directed RNA polymerase subunit beta [K03043; EC 2.7.7.6]
- RPL_01025: DNA-directed RNA polymerase subunit beta' [K03046; EC 2.7.7.6]
- RPL_05480: DNA-directed RNA polymerase subunit alpha [K03040; EC 2.7.7.6]
- rpoZ (RPL_04925): DNA-directed RNA polymerase subunit omega [K03060; EC 2.7.7.6]
